One subsystem of Lactobacillus plantarum strain MPL16 (Tjmoutinho/Lactobacillus), a genome-scale metabolic model of Lactiplantibacillus plantarum: 4 reactions and 1 gene.
The model file names no subsystems; reactions are grouped by the subsystem or pathway that their identifiers have in BiGG, VMH, KEGG or MetaCyc, so a group may be only a fragment of its pathway.

reaction | equation | compartment | EC | gene rule | PMID
rxn07312 | S-Adenosyl-L-methionine + Cycloartenol ⇌ S-Adenosyl-homocysteine + H+ + 24-Methylenecycloartanol | cytosol | 2.1.1.41 | 1590_._267_._peg_._397 | -
S-Adenosyl-L-methionine:zymosterol C-methyltransferase | S-Adenosyl-L-methionine + Zymosterol ⇌ S-Adenosyl-homocysteine + H+ + Fecosterol | cytosol | 2.1.1.41 | 1590_._267_._peg_._397 | -
(S)-2,3-Epoxysqualene mutase (cyclizing, lanosterol-forming) | Lanosterol → Squalene 2,3-oxide | cytosol | 5.4.99.7 | - | -
squalene,NADPH:oxygen oxidoreductase (2,3-epoxidizing) | H2O + NADP + Squalene 2,3-oxide → NADPH + O2 + H+ + Supraene | cytosol | 1.14.13.132, 1.14.99.7 | - | -

Subsystem: Steroid biosynthesis